Pantothenate and CoA biosynthesis in Hoylesella saccharolytica F0055
Subsystem of 1127699.140 (emmamglass/ProbioticsAndWomensHealth), a genome-scale metabolic model of Hoylesella saccharolytica F0055. It holds 13 reactions and 13 genes.
The model file names no subsystems; reactions are grouped by the subsystem or pathway that their identifiers have in BiGG, VMH, KEGG or MetaCyc, so a group may be only a fragment of its pathway.
The model names genes by KEGG entries, such as poc:NCTC13071_00847. These are probably homologs, not this organism's own genes.

1. Acetolactate Synthase (rxn33164_c), EC 2.2.1.6
   2 Pyruvate + H+ -> ALCTT + CO2  (cytosol)
   Genes: poc:NCTC13071_00847 or pdt:Prede_0815

2. 2,3-Dihydroxy-3-Methylbutanoate:Nadp+ Oxidoreductase (Isomerizing) (rxn33637_c), EC 1.1.1.86
   NADPH + H+ + ALCTT <-> NADP + 2,3-Dihydroxy-isovalerate  (cytosol)
   Genes: pru:PRU_0551

3. 2,3-Dihydroxy-3-methylbutanoate hydro-lyase (rxn32553_c), EC 4.2.1.9
   2,3-Dihydroxy-isovalerate -> H2O + 3-Methyl-2-oxobutanoate  (cytosol)
   Genes: poc:NCTC13071_00848

4. 3-CH3-2-OXOBUTANOATE-OH-CH3-XFER-RXN (rxn30578_c), EC 2.1.2.11
   H2O + 3-Methyl-2-oxobutanoate + 5-10-Methylenetetrahydrofolate <-> Tetrahydrofolate + 2-Dehydropantoate  (cytosol)
   Genes: poc:NCTC13071_01118

5. (R)-Pantoate:NADP+ 2-oxidoreductase (rxn37906_c), EC 1.1.1.169
   Pantoate + NADP <-> 2-Dehydropantoate + NADPH + H+  (cytosol)
   Genes: actn:L083_1756 or cni:Calni_0201

6. ATP:pantothenate 4'-phosphotransferase (rxn02128_c), EC 2.7.1.33, 2.7.1.34
   Pantetheine + ATP <-> Phosphopantetheine + ADP + H+  (cytosol)
   Genes: peo:AS203_01615

7. Pantetheine-Phosphate Adenylyltransferase (rxn32643_c), EC 2.7.7.3
   Phosphopantetheine + ATP -> PPi + Dephospho-CoA  (cytosol)
   Genes: peo:AS203_12010

8. Dephospho-Coa Kinase (rxn33067_c), EC 2.7.1.24
   Dephospho-CoA + ATP -> ADP + CoA + H+  (cytosol)
   Genes: pdn:HMPREF9137_1682 or pdt:Prede_1602

9. ATP:pantothenate 4'-phosphotransferase (rxn12510_c), EC 2.7.1.33
   ATP + PAN <-> 4-phosphopantothenate + ADP + H+  (cytosol)
   Genes: peo:AS203_01615

10. (R)-4'-Phosphopantothenate:L-Cysteine Ligase (rxn09177_c), EC 6.3.2.5
   4-phosphopantothenate + CTP + L-Cysteine -> PPi + CMP + 2 H+ + (R)-4'-Phosphopantothenoyl-L-cysteine  (cytosol)
   Genes: poc:NCTC13071_01806

11. ATP:pantothenate 4'-phosphotransferase (rxn03047_c), EC 2.7.1.33
   N-Pantothenoylcysteine + ATP <-> (R)-4'-Phosphopantothenoyl-L-cysteine + ADP + H+  (cytosol)
   Genes: peo:AS203_01615

12. N-[(R)-4'-Phosphopantothenoyl]-L-cysteine carboxy-lyase (rxn02341_c), EC 4.1.1.36
   (R)-4'-Phosphopantothenoyl-L-cysteine + H+ -> CO2 + Phosphopantetheine  (cytosol)
   Genes: poc:NCTC13071_01806

13. CoA:apo-[acyl-carrier-protein] pantetheinephosphotransferase (rxn06023_c), EC 2.7.8.-, 2.7.8.7
   apo-ACP + CoA <-> Adenosine 3-5-bisphosphate + ACP  (cytosol)
   Genes: pdt:Prede_0424

Genes: poc:NCTC13071_00847, pdt:Prede_0815, pdn:HMPREF9137_1682, pdt:Prede_1602, actn:L083_1756, cni:Calni_0201, peo:AS203_12010, peo:AS203_01615, poc:NCTC13071_01806, poc:NCTC13071_00848, pdt:Prede_0424, pru:PRU_0551, poc:NCTC13071_01118